Cardiolipin Biosynthesis CL(18:1(11Z)/18:1(11Z)/18:1(11Z)/20:5(5Z,8Z,11Z,14Z,17Z)) (SMP0085041, PW086059)

Organism: Caenorhabditis elegans
Category: Metabolite Pathway / Metabolic

Description:
Cardiolipin (CL) is an important component of the inner mitochondrial membrane where it constitutes about 20% of the total lipid composition. It is essential for the optimal function of numerous enzymes that are involved in mitochondrial energy metabolism (Wikipedia). Cardiolipin biosynthesis occurs mainly in the mitochondria, but there also exists an alternative synthesis route for CDP-diacylglycerol that takes place in the endoplasmic reticulum. This second route may supplement this pathway. All membrane-localized enzymes are coloured dark green in the image. First, dihydroxyacetone phosphate (or glycerone phosphate) from glycolysis is used by the cytosolic enzyme glycerol-3-phosphate dehydrogenase [NAD(+)] to synthesize sn-glycerol 3-phosphate. Second, the mitochondrial outer membrane enzyme glycerol-3-phosphate acyltransferase esterifies an acyl-group to the sn-1 position of sn-glycerol 3-phosphate to form 1-acyl-sn-glycerol 3-phosphate (lysophosphatidic acid or LPA). Third, the enzyme 1-acyl-sn-glycerol-3-phosphate acyltransferase converts LPA into phosphatidic acid (PA or 1,2-diacyl-sn-glycerol 3-phosphate) by esterifying an acyl-group to the sn-2 position of the glycerol backbone. PA is then transferred to the inner mitochondrial membrane to continue cardiolipin synthesis. Fourth, magnesium-dependent phosphatidate cytidylyltransferase catalyzes the conversion of PA into CDP-diacylglycerol. Fifth, CDP-diacylglycerol--glycerol-3-phosphate 3-phosphatidyltransferase synthesizes phosphatidylglycerophosphate (PGP). Sixth, phosphatidylglycerophosphatase and protein-tyrosine phosphatase dephosphorylates PGP to form phosphatidylglycerol (PG). Last, cardiolipin synthase catalyzes the synthesis of cardiolipin by transferring a phosphatidyl group from a second CDP-diacylglycerol to PG.

Steps:
1. NADH + Dihydroxyacetone phosphate + Hydrogen Ion => NAD + Glycerol 3-phosphate; catalyst: Glycerol-3-phosphate dehydrogenase [NAD(+)], cytoplasmic (gpdh-2)
2. Glycerol 3-phosphate + cis-Vaccenoyl-CoA => Coenzyme A + LPA(18:1(11Z)/0:0); catalyst: Probable glycerol-3-phosphate acyltransferase, mitochondrial (acl-6)
3. LPA(18:1(11Z)/0:0) + cis-Vaccenoyl-CoA => Coenzyme A + PA(18:1(11Z)/18:1(11Z)); catalyst: Putative 1-acyl-sn-glycerol-3-phosphate acyltransferase acl-1 (acl-1)
4. Transport: PA(18:1(11Z)/18:1(11Z)) [Mitochondrial Outer Membrane] => PA(18:1(11Z)/18:1(11Z)) [Mitochondrial Inner Membrane]
5. Cytidine triphosphate + PA(18:1(11Z)/18:1(11Z)) => Pyrophosphate + CDP-DG(18:1(11Z)/18:1(11Z)); catalyst: Phosphatidate cytidylyltransferase (cdgs-1); EC 2.7.7.41
6. CDP-DG(18:1(11Z)/18:1(11Z)) + Glycerol 3-phosphate => Cytidine monophosphate + PGP(18:1(11Z)/18:1(11Z)); catalyst: CDP-diacylglycerol--glycerol-3-phosphate 3-phosphatidyltransferase (pgs-1); EC 2.7.8.5
7. Water + PGP(18:1(11Z)/18:1(11Z)) => Phosphate + PG(18:1(11Z)/18:1(11Z)); catalyst: Uncharacterized protein (F13D11.3)
8. CDP-DG(18:1(11Z)/20:5(5Z,8Z,11Z,14Z,17Z)) + PG(18:1(11Z)/18:1(11Z)) => Cytidine monophosphate + CL(18:1(11Z)/18:1(11Z)/18:1(11Z)/20:5(5Z,8Z,11Z,14Z,17Z)); catalyst: Probable cardiolipin synthase (CMP-forming) (crls-1)

Linked pathways:
Glycolysis via Dihydroxyacetone phosphate

Proteins:
Probable glycerol-3-phosphate dehydrogenase 2 (gpdh-2, P34517); Probable cardiolipin synthase (CMP-forming) (crls-1, O01916); Uncharacterized protein (F13D11.3, Q19388); CDP-diacylglycerol--glycerol-3-phosphate 3-phosphatidyltransferase (pgs-1, Q9BL79); Phosphatidate cytidylyltransferase (cdgs-1, P53439); Putative 1-acyl-sn-glycerol-3-phosphate acyltransferase acl-1 (acl-1, Q93841); Probable glycerol-3-phosphate acyltransferase, mitochondrial (acl-6, Q22949)

Metabolites:
CDP-DG(18:1(11Z)/18:1(11Z)); CDP-DG(18:1(11Z)/20:5(5Z,8Z,11Z,14Z,17Z)); CL(18:1(11Z)/18:1(11Z)/18:1(11Z)/20:5(5Z,8Z,11Z,14Z,17Z)); Coenzyme A; Cytidine monophosphate; Cytidine triphosphate; Dihydroxyacetone phosphate; Glycerol 3-phosphate; Hydrogen Ion; LPA(18:1(11Z)/0:0); NAD; NADH; PA(18:1(11Z)/18:1(11Z)); PG(18:1(11Z)/18:1(11Z)); PGP(18:1(11Z)/18:1(11Z)); Phosphate; Pyrophosphate; Water; cis-Vaccenoyl-CoA

References:
PMID 22409430, PMID 28978773, PMID 26121959, PMID 7906398, PMID 9851916, PMID 24449268